One subsystem of EMBL GEMs Prevotella nanceiensis DSM 19126 JCM 15639, a genome-scale metabolic model of Prevotella nanceiensis DSM 19126 JCM 15639: 5 reactions and 4 genes.
The model file names no subsystems; reactions are grouped by the subsystem or pathway that their identifiers have in BiGG, VMH, KEGG or MetaCyc, so a group may be only a fragment of its pathway.

- Agmatine + H2O → H+ + Ammonium + N-Carbamoylputrescine in the cytosol. Agmatine deaminase (EC 3.5.3.12), encoded by A3GM_RS0109290.
- 2 H+ + 2 H2O + N-Carbamoylputrescine → Bicarbonate + Ammonium + Putrescine in the cytosol. N-carbamoylputrescine amidohydrolase, encoded by A3GM_RS0109295.
- Allantoin + H2O → Allantoate + H+ in the cytosol. Allantoinase (EC 3.5.2.5), encoded by A3GM_RS0107050.
- Menaquinol 8 [cytosol] + 2 Nitric oxide [periplasm] → Menaquinone 8 [cytosol] + H2O [periplasm] + Nitrous oxide [periplasm]. Nitric Oxide reductase (cytochrome b) periplasmic, encoded by A3GM_RS0110800.
- 2 H+ + H2O + (-)-Ureidoglycolate → CO2 + Glyoxylate + 2 Ammonium in the cytosol. Ureidoglycolate hydrolase (EC 3.5.3.19), no gene assigned.

Subsystem: Nitrogen metabolism